Pseudomonas_aeruginosa_F30658_SEED_model (liaochen1988/Source_code_for_Pseudomonas_Metabolomics_Paper): Valine, leucine and isoleucine degradation
Organism: Pseudomonas aeruginosa
22 reactions and 33 genes.
The model file names no subsystems; reactions are grouped by the subsystem or pathway that their identifiers have in BiGG, VMH, KEGG or MetaCyc, so a group may be only a fragment of its pathway.

1. (2S,3S)-3-hydroxy-2-methylbutanoyl-CoA:NAD+ oxidoreductase (rxn02933_c0), EC 1.1.1.178, 1.1.1.35
   NAD + 2-methyl-3-hydroxy-butyryl-CoA <-> NADH + H+ + 2-Methylacetoacetyl-CoA  (cytosol_0)
   Genes: (unknown gene and (fig|287.6614.peg.4013 or fig|287.6614.peg.3067 or fig|287.6614.peg.4127 or fig|287.6614.peg.2160 or fig|287.6614.peg.6526)) or (fig|287.6614.peg.3067 or fig|287.6614.peg.4013 or fig|287.6614.peg.2160 or fig|287.6614.peg.6526 or fig|287.6614.peg.4127)

2. acetyl CoA propanoyl CoA 2 C acetyltransferase (rxn00676_c0), EC 2.3.1.16, 2.3.1.9
   Acetyl-CoA + Propionyl-CoA <-> CoA + 2-Methylacetoacetyl-CoA  (cytosol_0)
   Genes: fig|287.6614.peg.1171 or fig|287.6614.peg.2161 or fig|287.6614.peg.5988 or fig|287.6614.peg.1643 or fig|287.6614.peg.3068 or fig|287.6614.peg.4014

3. 2 methylpropanoyl CoA enzyme N6 dihydrolipoyllysine S 2 methylpropanoyltransferase (rxn01925_c0), EC 2.3.1.168
   Dihydrolipoamide + Isobutyryl-CoA <-> CoA + S-(2-Methylpropionyl)-dihydrolipoamide  (cytosol_0)
   Genes: fig|287.6614.peg.1682 or fig|287.6614.peg.3385

4. rxn07431 (rxn07431_c0), EC 1.2.4.4
   Lipoamide + 2-Methyl-1-hydroxypropyl-TPP <-> TPP + S-(2-Methylpropionyl)-dihydrolipoamide  (cytosol_0)
   Genes: (fig|287.6614.peg.1680 or fig|287.6614.peg.3387) and (fig|287.6614.peg.1681 or fig|287.6614.peg.3386)

5. rxn07434 (rxn07434_c0), EC 1.2.4.4
   TPP + H+ + 3MOP -> CO2 + 2-Methyl-1-hydroxybutyl-TPP  (cytosol_0)
   Genes: (fig|287.6614.peg.3386 or fig|287.6614.peg.1681) and (fig|287.6614.peg.3387 or fig|287.6614.peg.1680)

6. rxn07435 (rxn07435_c0), EC 1.2.4.4
   Lipoamide + 2-Methyl-1-hydroxybutyl-TPP <-> TPP + S-(2-Methylbutanoyl)-dihydrolipoamide-E  (cytosol_0)
   Genes: (fig|287.6614.peg.3387 or fig|287.6614.peg.1680) and (fig|287.6614.peg.3386 or fig|287.6614.peg.1681)

7. rxn07433 (rxn07433_c0), EC 1.2.4.4
   Lipoamide + 3-Methyl-1-hydroxybutyl-TPP <-> TPP + S-(3-Methylbutanoyl)-dihydrolipoamide-E  (cytosol_0)
   Genes: (fig|287.6614.peg.1680 or fig|287.6614.peg.3387) and (fig|287.6614.peg.1681 or fig|287.6614.peg.3386)

8. rxn07430 (rxn07430_c0), EC 1.2.4.4
   TPP + H+ + 3-Methyl-2-oxobutanoate -> CO2 + 2-Methyl-1-hydroxypropyl-TPP  (cytosol_0)
   Genes: (fig|287.6614.peg.3387 or fig|287.6614.peg.1680) and (fig|287.6614.peg.1681 or fig|287.6614.peg.3386)

9. rxn07432 (rxn07432_c0), EC 1.2.4.4
   TPP + H+ + 4MOP -> CO2 + 3-Methyl-1-hydroxybutyl-TPP  (cytosol_0)
   Genes: (fig|287.6614.peg.1680 or fig|287.6614.peg.3387) and (fig|287.6614.peg.3386 or fig|287.6614.peg.1681)

10. 3 methylbutanoyl CoA enzyme N6 dihydrolipoyllysine S 3 methylbutanoyltransferase (rxn06586_c0), EC 2.3.1.168
   Dihydrolipoamide + Isovaleryl-CoA <-> CoA + S-(3-Methylbutanoyl)-dihydrolipoamide-E  (cytosol_0)
   Genes: fig|287.6614.peg.3385 or fig|287.6614.peg.1682

11. S 2 methylbutanoyl CoA enzyme N6 dihydrolipoyllysine S 2 methylbutanoyltransferase (rxn06335_c0), EC 2.3.1.168
   Dihydrolipoamide + 2-Methylbutyryl-CoA <-> CoA + S-(2-Methylbutanoyl)-dihydrolipoamide-E  (cytosol_0)
   Genes: fig|287.6614.peg.1682 or fig|287.6614.peg.3385

12. S 3 Hydroxy 3 methylglutaryl CoA hydro lyase trans 3 methylglutaconyl CoA forming (rxn01504_c0), EC 4.2.1.18
   HMG-CoA <-> H2O + 3-Methylglutaconyl-CoA  (cytosol_0)
   Genes: fig|287.6614.peg.3715 or fig|287.6614.peg.3715

13. 3-Methylcrotonoyl-CoA:carbon-dioxide ligase (ADP-forming) (rxn02889_c0), EC 6.4.1.4
   ATP + H2CO3 + Dimethylacryloyl-CoA <-> ADP + Phosphate + H+ + 3-Methylglutaconyl-CoA  (cytosol_0)
   Genes: fig|287.6614.peg.3716 or (unknown gene and fig|287.6614.peg.3714)

14. L-Isoleucine:2-oxoglutarate aminotransferase (rxn01575_c0), EC 2.6.1.42
   2-Oxoglutarate + L-Isoleucine <-> L-Glutamate + 3MOP  (cytosol_0)
   Genes: fig|287.6614.peg.6225

15. L-Valine:2-oxoglutarate aminotransferase (rxn00903_c0), EC 2.6.1.42, 2.6.1.6
   2-Oxoglutarate + L-Valine <-> L-Glutamate + 3-Methyl-2-oxobutanoate  (cytosol_0)
   Genes: fig|287.6614.peg.6225

16. L-Leucine:2-oxoglutarate aminotransferase (rxn00806_c0), EC 2.6.1.42, 2.6.1.6, 2.6.1.67
   2-Oxoglutarate + L-Leucine <-> L-Glutamate + 4MOP  (cytosol_0)
   Genes: fig|287.6614.peg.6225

17. (S)-3-Hydroxyisobutyryl-CoA hydro-lyase (rxn02949_c0), EC 4.2.1.17
   H2O + Methacrylyl-CoA <-> (S)-3-Hydroxyisobutyryl-CoA  (cytosol_0)
   Genes: fig|287.6614.peg.4751 or fig|287.6614.peg.2572 or fig|287.6614.peg.4013 or fig|287.6614.peg.2388 or fig|287.6614.peg.1671 or fig|287.6614.peg.6526 or fig|287.6614.peg.5301 or fig|287.6614.peg.2160

18. (S)-3-Hydroxyisobutyryl-CoA hydrolase (rxn03433_c0), EC 3.1.2.4
   H2O + (S)-3-Hydroxyisobutyryl-CoA -> CoA + H+ + 3-Hydroxyisobutyrate  (cytosol_0)
   Genes: fig|287.6614.peg.5073 or fig|287.6614.peg.5073

19. (2S,3S)-3-Hydroxy-2-methylbutanoyl-CoA hydro-liase (rxn02934_c0), EC 4.2.1.17
   2-methyl-3-hydroxy-butyryl-CoA <-> H2O + Tiglyl-CoA  (cytosol_0)
   Genes: fig|287.6614.peg.6526 or fig|287.6614.peg.5301 or fig|287.6614.peg.2160 or fig|287.6614.peg.2388 or fig|287.6614.peg.1671 or fig|287.6614.peg.2572 or fig|287.6614.peg.4751 or fig|287.6614.peg.4013

20. 3-Methylbutanoyl-CoA:(acceptor) 2,3-oxidoreductase (rxn02866_c0), EC 1.3.8.4, 1.3.99.10, 1.3.99.3
   FADH2 + Dimethylacryloyl-CoA -> FAD + H+ + Isovaleryl-CoA  (cytosol_0)
   Genes: fig|287.6614.peg.3713

21. L-Alanine:3-oxopropanoate aminotransferase (rxn02925_c0), EC 2.6.1.18
   L-Alanine + 3-Oxo-2-methylpropanoate <-> Pyruvate + L-3-Amino-isobutyrate  (cytosol_0)
   Genes: fig|287.6614.peg.324 or fig|287.6614.peg.155 or fig|287.6614.peg.6688 or fig|287.6614.peg.244

22. (2S)-alpha-Leucine 2,3-aminomutase (rxn00807_c0), EC 5.4.3.7
   L-Leucine <-> L-beta-Leucine  (cytosol_0)
   Genes: fig|287.6614.peg.757

Genes: fig|287.6614.peg.1680, fig|287.6614.peg.3387, fig|287.6614.peg.1681, fig|287.6614.peg.3386, fig|287.6614.peg.5073, fig|287.6614.peg.4013, fig|287.6614.peg.3067, fig|287.6614.peg.4127, fig|287.6614.peg.2160, fig|287.6614.peg.6526, fig|287.6614.peg.1682, fig|287.6614.peg.3385, fig|287.6614.peg.3715, fig|287.6614.peg.6225, fig|287.6614.peg.4751, fig|287.6614.peg.2572, fig|287.6614.peg.2388, fig|287.6614.peg.1671, fig|287.6614.peg.5301, fig|287.6614.peg.3713, fig|287.6614.peg.324, fig|287.6614.peg.155, fig|287.6614.peg.6688, fig|287.6614.peg.244, fig|287.6614.peg.3716, fig|287.6614.peg.3714, fig|287.6614.peg.757, fig|287.6614.peg.1171, fig|287.6614.peg.2161, fig|287.6614.peg.5988, fig|287.6614.peg.1643, fig|287.6614.peg.3068, fig|287.6614.peg.4014